# Cardiolipin Biosynthesis CL(18:1(9Z)/14:0/16:0/20:4(5Z,8Z,11Z,14Z)) (SMP0213866)

Organism: Homo sapiens
Category: Metabolite Pathway / Metabolic

## Description
Cardiolipin (CL) is an important component of the inner mitochondrial membrane where it constitutes about 20% of the total lipid composition. It is essential for the optimal function of numerous enzymes that are involved in mitochondrial energy metabolism (Wikipedia). Cardiolipin biosynthesis occurs mainly in the mitochondria, but there also exists an alternative synthesis route for CDP-diacylglycerol that takes place in the endoplasmic reticulum. This second route may supplement this pathway. All membrane-localized enzymes are coloured dark green in the image. First, dihydroxyacetone phosphate (or glycerone phosphate) from glycolysis is used by the cytosolic enzyme glycerol-3-phosphate dehydrogenase [NAD(+)] to synthesize sn-glycerol 3-phosphate. Second, the mitochondrial outer membrane enzyme glycerol-3-phosphate acyltransferase esterifies an acyl-group to the sn-1 position of sn-glycerol 3-phosphate to form 1-acyl-sn-glycerol 3-phosphate (lysophosphatidic acid or LPA). Third, the enzyme 1-acyl-sn-glycerol-3-phosphate acyltransferase converts LPA into phosphatidic acid (PA or 1,2-diacyl-sn-glycerol 3-phosphate) by esterifying an acyl-group to the sn-2 position of the glycerol backbone. PA is then transferred to the inner mitochondrial membrane to continue cardiolipin synthesis. Fourth, magnesium-dependent phosphatidate cytidylyltransferase catalyzes the conversion of PA into CDP-diacylglycerol. Fifth, CDP-diacylglycerol--glycerol-3-phosphate 3-phosphatidyltransferase synthesizes phosphatidylglycerophosphate (PGP). Sixth, phosphatidylglycerophosphatase and protein-tyrosine phosphatase dephosphorylates PGP to form phosphatidylglycerol (PG). Last, cardiolipin synthase catalyzes the synthesis of cardiolipin by transferring a phosphatidyl group from a second CDP-diacylglycerol to PG. It requires a divalent metal cation cofactor.

## Proteins
Glycerol-3-phosphate dehydrogenase [NAD(+)], cytoplasmic (GPD1, P21695); 1-Acyl-sn-glycerol-3-phosphate acyltransferase epsilon (AGPAT5, Q9NUQ2); Phosphatidate cytidylyltransferase 2 (CDS2, O95674); CDP-diacylglycerol--glycerol-3-phosphate 3-phosphatidyltransferase, mitochondrial (PGS1, Q32NB8); Phosphatidylglycerophosphatase and protein-tyrosine phosphatase 1 (PTPMT1, Q8WUK0); Cardiolipin synthase (CRLS1, Q9UJA2); Glycerol-3-phosphate acyltransferase

## Genes in the diagram
GPAM

## Metabolites
CDP-DG(16:0/20:4(5Z,8Z,11Z,14Z)); CDP-DG(18:1(9Z)/14:0); Coenzyme A; Cytidine monophosphate; Cytidine triphosphate; Dihydroxyacetone phosphate; Glycerol 3-phosphate; Hydrogen Ion; LysoPA(18:1(9Z)/0:0); NAD; NADH; Oleoyl-CoA; PA(18:1(9Z)/14:0); PG(16:0/16:0); PGP(18:1(9Z)/14:0); Phosphate; Pyrophosphate; Tetradecanoyl-CoA ; Water

## Reactions among these elements
1. Dihydroxyacetone phosphate + NADH => Glycerol 3-phosphate + NAD; catalyst: Glycerol-3-phosphate dehydrogenase [NAD(+)], cytoplasmic (GPD1)
2. Oleoyl-CoA + Glycerol 3-phosphate => Coenzyme A + LysoPA(18:1(9Z)/0:0); catalyst: Glycerol-3-phosphate acyltransferase (GPAM), glycerol-3-phosphate acyltransferase

## References
PMID 16678169, PMID 21173190, PMID 22409430, PMID 18238778, PMID 16460752, PMID 24549054, PMID 7772607, PMID 14702039, PMID 17974005